# De Novo Triacylglycerol Biosynthesis TG(i-22:0/8:0/i-19:0) (SMP0149015, PW150684)

Organism: Mus musculus
Category: Metabolite Pathway / Metabolic
Propagated by homology from PW042856

## Summary
A triglyceride (TG, triacylglycerol, TAG, or triacylglyceride) is an ester derived from glycerol and three fatty acids. Triglycerides are the main constituents of body fat in humans and other animals, as well as vegetable fat. They are also present in the blood to enable the bidirectional transference of adipose fat and blood glucose from the liver, and are a major component of human skin oils. (Wikipedia) De novo biosynthesis of triglycerides is also known as the phosphatidic acid pathway, and it is mainly associated with the liver and adipose tissue. All membrane-localized enzymes are coloured dark green in the image. First, dihydroxyacetone phosphate (or glycerone phosphate) from glycolysis is used by the cytosolic enzyme glycerol-3-phosphate dehydrogenase [NAD(+)] to synthesize sn-glycerol 3-phosphate. Second, the mitochondrial outer membrane enzyme glycerol-3-phosphate acyltransferase esterifies an acyl-group to the sn-1 position of sn-glycerol 3-phosphate to form 1-acyl-sn-glycerol 3-phosphate (lysophosphatidic acid or LPA). The next three steps are localized to the endoplasmic reticulum membrane. The enzyme 1-acyl-sn-glycerol-3-phosphate acyltransferase converts LPA into phosphatidic acid (1,2-diacyl-sn-glycerol 3-phosphate) by esterifying an acyl-group to the sn-2 position of the glycerol backbone. Next, magnesium-dependent phosphatidate phosphatase catalyzes the conversion of phosphatidic acid into diacylglycerol. Last, the enzyme diacylglycerol O-acyltransferase synthesizes triacylglycerol from diacylglycerol and a fatty acyl-CoA.

## Reactions among these elements
1. Dihydroxyacetone phosphate + NADH => Glycerol 3-phosphate + NAD; catalyst: Glycerol-3-phosphate dehydrogenase [NAD(+)], cytoplasmic (Gpd1)
2. Isodocosanoyl-CoA + Glycerol 3-phosphate => Coenzyme A + LysoPA(i-22:0/0:0); catalyst: Glycerol-3-phosphate acyltransferase (Gpam)
3. LysoPA(i-22:0/0:0) + Octanoyl-CoA => Coenzyme A + PA(i-22:0/8:0); catalyst: 1-Acyl-sn-glycerol-3-phosphate acyltransferase
4. PA(i-22:0/8:0) + Water => DG(i-22:0/8:0/0:0) + Phosphate; catalyst: Phosphatidate phosphatase
5. DG(i-22:0/8:0/0:0) + Isononadecanoyl-CoA => TG(i-22:0/8:0/i-19:0) + Coenzyme A; catalyst: Diacylglycerol O-acyltransferase

## Proteins
Glycerol-3-phosphate dehydrogenase [NAD(+)], cytoplasmic (Gpd1, P13707)

## Metabolites
Coenzyme A; DG(i-22:0/8:0/0:0); Dihydroxyacetone phosphate; Glycerol 3-phosphate; Hydrogen Ion; Isodocosanoyl-CoA; Isononadecanoyl-CoA; LysoPA(i-22:0/0:0); NAD; NADH; Octanoyl-CoA; PA(i-22:0/8:0); Phosphate; TG(i-22:0/8:0/i-19:0); Water

## References
PMID 3027100, PMID 3755721, PMID 3015943, PMID 1721057, PMID 16682971, PMID 16141072, PMID 9299423, PMID 14656967, PMID 15367102, PMID 11792863, PMID 11138012, PMID 9789033